6-hydroxymethyl-dihydropterin diphosphate biosynthesis IV (Plasmodium) in an organism or community that the file does not name
Subsystem of filtered-Reactions.tbl (DriesClose/Validation-PaRMMoSaHN), a genome-scale metabolic model of an organism or community that the file does not name. It holds 7 reactions and 1 gene.

- H2O + GTP => 2 H+ + Formate + 7,8-Dihydroneopterin 3'-triphosphate in the cytosol. GTP 7,8-8,9-dihydrolase (EC 3.5.4.16), encoded by KDHFCO_07010. KEGG R00424; MetaNetX MNXR100453.
- H2O + Formamidopyrimidine nucleoside triphosphate <=> H+ + Formate + 2,5-Diaminopyrimidine nucleoside triphosphate in the cytosol. formamidopyrimidine nucleoside triphosphate amidohydrolase (EC 3.5.4.16), encoded by KDHFCO_07010. MetaNetX MNXR105382.
- 2,5-Diaminopyrimidine nucleoside triphosphate <=> 2,5-Diamino-6-(5'-triphosphoryl-3',4'-trihydroxy-2'-oxopentyl)- amino-4-oxopyrimidine in the cytosol. 2,5-Diaminopyrimidine nucleoside triphosphate mutase (EC 3.5.4.16), encoded by KDHFCO_07010. KEGG R05048; MetaNetX MNXR105383.
- 2,5-Diamino-6-(5'-triphosphoryl-3',4'-trihydroxy-2'-oxopentyl)- amino-4-oxopyrimidine => H2O + 7,8-Dihydroneopterin 3'-triphosphate in the cytosol. 2-Amino-4-hydroxy-6-(erythro-1,2,3-trihydroxypropyl) dihydropteridine triphosphate hydrolase (EC 3.5.4.16), encoded by KDHFCO_07010. KEGG R04639; MetaNetX MNXR105370.
- H2O + GTP => H+ + Formamidopyrimidine nucleoside triphosphate in the cytosol. GTP 8,9-hydrolase (EC 3.5.4.16), encoded by KDHFCO_07010. MetaNetX MNXR105308.
- ATP + 6-hydroxymethyl dihydropterin => H+ + AMP + 2-Amino-4-hydroxy-6-hydroxymethyl-7-8-dihydropteridinediphosphate in the cytosol. ATP:2-amino-4-hydroxy-6-hydroxymethyl-7,8-dihydropteridine 6'-pyrophosphotransferase (EC 2.7.6.3), encoded by KDHFCO_07010. KEGG R03503; MetaNetX MNXR100694.
- ATP + 2-amino-6-[1-hydroxyethyl]-7-methyl-7,8-dihydropterin => 2 H+ + AMP + [1-(2-amino-7-methyl-4-oxo-7,8-dihydro-3H-pteridin-6-yl)]ethyl diphosphate in the cytosol. 2-amino-4-hydroxy-6-hydroxymethyldihydropteridine diphosphokinase (EC 2.7.6.3), encoded by KDHFCO_07010.